A KEGG organism pathway
Organism: Xanthomonas euvesicatoria pv. vesicatoria (Prokaryotes > Bacteria > other Gammaproteobacteria > Xanthomonas)
The steps and any description are KEGG's general ones. This genome's genes are matched to them by orthology.

Interactions and regulation (reference wiring, genes placed by orthology):
C18G peptide activates phoQ.
phoQ activates phoP.
XCV3004 [acrA] group (XCV3004 [acrA], XCV2676 [acrA], XCV3444 [acrA], XCV2230 [acrA]) binds XCV2677 [acrB]/XCV3443 [acrB]/XCV3003 [acrB].
The complex of XCV3004 [acrA] group + XCV2677 [acrB]/XCV3443 [acrB]/XCV3003 [acrB] binds raxC.
lpxA activates KDO2-lipid A.

Genes:
phoQ (XCV4115): two-component system sensor protein [K07637; EC 2.7.13.3]
phoP (XCV4116): two-component system regulatory protein [K07660]
XCV1250: putative membrane-associated hydrolase [K03760; EC 2.7.8.43]
amiC (XCV2603): N-acetylmuramoyl-L-alanine amidase precursor [K01448; EC 3.5.1.28]
amiC (XCV1812): N-acetylmuramoyl-L-alanine amidase precursor [K01448; EC 3.5.1.28]
mucD (XCV1372): periplasmic serine protease MucD [K04771; EC 3.4.21.107]
XCV0779: putative disulfide oxidoreductase [K03673; EC 1.8.4.15]
XCV0778: putative thiol:disulfide interchange protein [K03673; EC 1.8.4.15]
XCV2315: putative thiol:disulfide interchange protein [K03673; EC 1.8.4.15]
XCV3004: membrane fusion protein [K03585]
XCV2676: membrane fusion protein [K03585]
XCV3444: membrane fusion protein [K03585]
XCV2230: membrane fusion protein [K03585]
XCV2677: RND superfamily protein [K18138]
XCV3443: RND superfamily protein [K18138]
XCV3003: RND superfamily protein [K18138]
raxC (XCV3591): outer membrane efflux protein RaxC [K12340]
lpxA (XCV1466): UDP-N-acetylglucosamine acyltransferase [K00677; EC 2.3.1.129]
XCV1425: putative membrane protein [K14205; EC 2.3.2.3]

The pathway described above: Cationic antimicrobial peptide (CAMP) resistance - Xanthomonas euvesicatoria pv. vesicatoria
KEGG pathway xcv01503
Class: Human Diseases > Drug resistance: antimicrobial
